Metabolic pathways - Azotobacter vinelandii CA6 (part 6 of 10)
KEGG pathway avd01100
Organism: Azotobacter vinelandii CA6 (Prokaryotes > Bacteria > other Gammaproteobacteria > Azotobacter)
Genes are placed on KEGG's reference pathway by orthology. The organism may not use every step.

[Trehalose biosynthesis, D-glucose-1P => trehalose (module M00565, partly present)]
(1) D-Glucose 1-phosphate <=> ADP-glucose. Reaction R00948. No gene is listed for this step.
(2) ADP-glucose <=> Amylose. ADP-glucose + Amylose <=> ADP + Amylose (R02421, EC 2.4.1.21). Catalysed by starch synthase: glgA (AvCA6_24910).
(3) Amylose <=> Starch (R02110, EC 2.4.1.18). Catalysed by 1,4-alpha-glucan branching enzyme: glgB (AvCA6_27990).
(4) Starch <=> Maltodextrin. Starch + n H2O <=> (n+1) Maltodextrin (R11261, EC 3.2.1.68). Catalysed by isoamylase: glgX (AvCA6_24860).
(5) Maltodextrin <=> 1-alpha-D-[(1->4)-alpha-D-Glucosyl](n-1)-alpha-D-glucopyranoside (R01824, EC 5.4.99.15). Catalysed by (1->4)-alpha-D-glucan 1-alpha-D-glucosylmutase: treY (AvCA6_24880).
(6) 1-alpha-D-[(1->4)-alpha-D-Glucosyl](n-1)-alpha-D-glucopyranoside <=> alpha,alpha-Trehalose. 1-alpha-D-[(1->4)-alpha-D-Glucosyl](n-1)-alpha-D-glucopyranoside + H2O <=> alpha,alpha-Trehalose + Maltodextrin (R11256, EC 3.2.1.141). Catalysed by maltooligosyltrehalose trehalohydrolase: treZ (AvCA6_24900).

[ADP-LDmanHep biosynthesis, sedoheptulose-7P => ADP-LDmanHep (module M00064, partly present)]
(1) Sedoheptulose 7-phosphate <=> D-glycero-beta-D-manno-Heptose 7-phosphate (R05645, EC 5.3.1.28). Catalysed by D-sedoheptulose 7-phosphate isomerase: gmhA (AvCA6_13120).
(2) D-glycero-beta-D-manno-Heptose 7-phosphate <=> D-glycero-beta-D-manno-Heptose 1,7-bisphosphate. ATP + D-glycero-beta-D-manno-Heptose 7-phosphate <=> ADP + D-glycero-beta-D-manno-Heptose 1,7-bisphosphate (R05646, EC 2.7.1.167). Catalysed by D-beta-D-heptose 7-phosphate kinase / D-beta-D-heptose 1-phosphate adenosyltransferase: rfaE (AvCA6_44680).
(3) D-glycero-beta-D-manno-Heptose 1,7-bisphosphate <=> D-glycero-beta-D-manno-Heptose 1-phosphate. D-glycero-beta-D-manno-Heptose 1,7-bisphosphate + H2O <=> D-glycero-beta-D-manno-Heptose 1-phosphate + Orthophosphate (R05647, EC 3.1.3.82). Catalysed by D-glycero-D-manno-heptose 1,7-bisphosphate phosphatase: AvCA6_00090.
(4) D-glycero-beta-D-manno-Heptose 1-phosphate <=> ADP-D-glycero-beta-D-manno-heptose. ATP + D-glycero-beta-D-manno-Heptose 1-phosphate <=> Diphosphate + ADP-D-glycero-beta-D-manno-heptose (R05644, EC 2.7.7.70). Catalysed by D-beta-D-heptose 7-phosphate kinase / D-beta-D-heptose 1-phosphate adenosyltransferase: rfaE.
(5) ADP-D-glycero-beta-D-manno-heptose <=> ADP-L-glycero-beta-D-manno-heptose. Reaction R05176. No gene is listed for this step.

[CDP-Abe biosynthesis, Glc-1P => CDP-Abe (module M01030, partly present)]
(1) D-Glucose 1-phosphate <=> CDP-glucose. CTP + D-Glucose 1-phosphate <=> Diphosphate + CDP-glucose (R00956, EC 2.7.7.33). Catalysed by glucose-1-phosphate cytidylyltransferase: rfbF (AvCA6_27780).
(2) CDP-glucose <=> CDP-4-dehydro-6-deoxy-D-glucose. CDP-glucose <=> CDP-4-dehydro-6-deoxy-D-glucose + H2O (R02426, EC 4.2.1.45). Catalysed by CDP-glucose 4,6-dehydratase: rfbG (AvCA6_27770).
(3) CDP-4-dehydro-6-deoxy-D-glucose <=> CDP-4-dehydro-3,6-dideoxy-D-glucose. CDP-4-dehydro-3,6-dideoxy-D-glucose + NAD+ + H2O <=> CDP-4-dehydro-6-deoxy-D-glucose + NADH + H+ (R03391, EC 1.17.1.1). Catalysed by CDP-4-dehydro-6-deoxyglucose reductase, E3: AvCA6_42100, AvCA6_47390. Alternatively: CDP-4-dehydro-3,6-dideoxy-D-glucose + NADP+ + H2O <=> CDP-4-dehydro-6-deoxy-D-glucose + NADPH + H+ (R03392, EC 1.17.1.1). Catalysed by CDP-4-dehydro-6-deoxyglucose reductase, E3: AvCA6_42100, AvCA6_47390.
(4) CDP-4-dehydro-3,6-dideoxy-D-glucose <=> CDP-abequose. Reaction R08711. No gene is listed for this step.

[Methionine degradation (module M00035, partly present)]
(1) L-Methionine <=> S-Adenosyl-L-methionine. Reaction R00177 (metK), as in step 1 of module M00034.
(2) S-Adenosyl-L-methionine <=> S-Adenosyl-L-homocysteine. S-Adenosyl-L-methionine + DNA cytosine <=> S-Adenosyl-L-homocysteine + 5-Methylcytosine in DNA (R04858, EC 2.1.1.37). Catalysed by DNA (cytosine-5)-methyltransferase 1: AvCA6_36050.
(3) S-Adenosyl-L-homocysteine <=> L-Homocysteine. S-Adenosyl-L-homocysteine + H2O <=> Adenosine + L-Homocysteine (R00192, EC 3.13.2.1). Catalysed by adenosylhomocysteinase: ahcY (AvCA6_03570).
(4) L-Serine + L-Homocysteine <=> L-Cystathionine. Reaction R01290. No gene is listed for this step.

[C1-unit interconversion, prokaryotes (module M00140, partly present)]
(1) Tetrahydrofolate <=> 5,10-Methylenetetrahydrofolate. 5,10-Methylenetetrahydrofolate + Glycine + H2O <=> Tetrahydrofolate + L-Serine (R00945, EC 2.1.2.1). Catalysed by glycine hydroxymethyltransferase: glyA (AvCA6_40970).
(2) 5,10-Methylenetetrahydrofolate <=> 5,10-Methenyltetrahydrofolate. 5,10-Methylenetetrahydrofolate + NADP+ <=> 5,10-Methenyltetrahydrofolate + NADPH (R01220, EC 1.5.1.5). Catalysed by methylenetetrahydrofolate dehydrogenase (NADP+) / methenyltetrahydrofolate cyclohydrolase: folD (AvCA6_23540).
(3) 5,10-Methenyltetrahydrofolate <=> 10-Formyltetrahydrofolate. 5,10-Methenyltetrahydrofolate + H2O <=> 10-Formyltetrahydrofolate + H+ (R01655, EC 3.5.4.9). Catalysed by methylenetetrahydrofolate dehydrogenase (NADP+) / methenyltetrahydrofolate cyclohydrolase: folD.
(4) 10-Formyltetrahydrofolate <=> Tetrahydrofolate. Reaction R00943. No gene is listed for this step.

[Isoleucine biosynthesis, pyruvate => 2-oxobutanoate (module M00535, partly present)]
(1) Pyruvate <=> (R)-2-Methylmalate. Reaction R07399. No gene is listed for this step.
(2) (R)-2-Methylmalate <=> 2-Methylmaleate. (R)-2-Methylmalate <=> 2-Methylmaleate + H2O (R03896, EC 4.2.1.35). Catalysed by 3-isopropylmalate/(R)-2-methylmalate dehydratase large subunit: leuC2, leuC; 3-isopropylmalate/(R)-2-methylmalate dehydratase small subunit: leuD2, leuD.
(3) 2-Methylmaleate <=> D-erythro-3-Methylmalate. 2-Methylmaleate + H2O <=> D-erythro-3-Methylmalate (R03898, EC 4.2.1.35). Catalysed by 3-isopropylmalate/(R)-2-methylmalate dehydratase large subunit: leuC2, leuC; 3-isopropylmalate/(R)-2-methylmalate dehydratase small subunit: leuD2, leuD.
(4) D-erythro-3-Methylmalate <=> 2-Oxobutanoate. 2-Oxobutanoate + CO2 + NADH + H+ <=> D-erythro-3-Methylmalate + NAD+ (R00994, EC 1.1.1.85). Catalysed by 3-isopropylmalate dehydrogenase: leuB.

[Thiamine salvage pathway, HMP/HET => TMP (module M00899, partly present)]
(1) 5-(2-Hydroxyethyl)-4-methylthiazole <=> 4-Methyl-5-(2-phosphooxyethyl)thiazole. Reaction R04448. No gene is listed for this step.
(2) New starting compound: 4-Amino-5-hydroxymethyl-2-methylpyrimidine <=> 4-Amino-2-methyl-5-(phosphooxymethyl)pyrimidine. ATP + 4-Amino-5-hydroxymethyl-2-methylpyrimidine <=> ADP + 4-Amino-2-methyl-5-(phosphooxymethyl)pyrimidine (R03471, EC 2.7.1.49). Catalysed by hydroxymethylpyrimidine/phosphomethylpyrimidine kinase: thiD.
(3) 4-Amino-2-methyl-5-(phosphooxymethyl)pyrimidine <=> 4-Amino-5-hydroxymethyl-2-methylpyrimidine diphosphate. Reaction R04509 (thiD), as in step 7 of module M00895.
(4) 4-Amino-5-hydroxymethyl-2-methylpyrimidine diphosphate + 4-Methyl-5-(2-phosphooxyethyl)thiazole <=> Thiamin monophosphate. 4-Amino-5-hydroxymethyl-2-methylpyrimidine diphosphate + 4-Methyl-5-(2-phosphooxyethyl)thiazole <=> Diphosphate + Thiamin monophosphate (R03223, EC 2.5.1.3). Catalysed by thiamine-phosphate pyrophosphorylase: thiE.

[GABA biosynthesis, eukaryotes, putrescine => GABA (module M00135, partly present)]
(1) Putrescine <=> N-Acetylputrescine. Reaction R01156. No gene is listed for this step.
(2) N-Acetylputrescine <=> N4-Acetylaminobutanal. N-Acetylputrescine + H2O + Oxygen <=> N4-Acetylaminobutanal + Ammonia + Hydrogen peroxide (R04025, EC 1.4.3.4). Catalysed by monoamine oxidase: AvCA6_03220.
(3) N4-Acetylaminobutanal <=> 4-Acetamidobutanoate. N4-Acetylaminobutanal + NAD+ + H2O <=> 4-Acetamidobutanoate + NADH + H+ (R05050, EC 1.2.1.3). Catalysed by aldehyde dehydrogenase (NAD+): AvCA6_18440.
(4) 4-Acetamidobutanoate <=> 4-Aminobutanoate. Reaction R01987. No gene is listed for this step.

[Acylglycerol degradation (module M00098, partly present)]
(1) Triacylglycerol <=> 1,2-Diacyl-sn-glycerol. Triacylglycerol + H2O <=> 1,2-Diacyl-sn-glycerol + Fatty acid (R02250, EC 3.1.1.3). Catalysed by triacylglycerol lipase: AvCA6_06840.
(2) 1,2-Diacyl-sn-glycerol <=> 1-Acylglycerol. 1,2-Diacyl-sn-glycerol + H2O <=> 1-Acylglycerol + Fatty acid (R02687, EC 3.1.1.3). Catalysed by triacylglycerol lipase: AvCA6_06840.
(3) 1-Acylglycerol <=> Glycerol. Reaction R01351. No gene is listed for this step.

[Galactose degradation, Leloir pathway, galactose => alpha-D-glucose-1P (module M00632, partly present)]
(1) D-Galactose <=> alpha-D-Galactose (R10619, EC 5.1.3.3). Catalysed by aldose 1-epimerase: AvCA6_51460.
(2) alpha-D-Galactose <=> alpha-D-Galactose 1-phosphate. Reaction R01092. No gene is listed for this step.
(3) alpha-D-Galactose 1-phosphate + UDP-glucose <=> UDP-alpha-D-galactose + D-Glucose 1-phosphate. Reaction R00955. No gene is listed for this step.
(4) UDP-alpha-D-galactose <=> UDP-glucose. UDP-glucose <=> UDP-alpha-D-galactose (R00291, EC 5.1.3.2). Catalysed by UDP-glucose 4-epimerase: AvCA6_06580, galE (AvCA6_44740).

[Glycogen degradation, glycogen => glucose-6P (module M00855, partly present)]
(1) Starch <=> D-Glucose 1-phosphate. Starch + Orthophosphate <=> Amylose + D-Glucose 1-phosphate (R02111, EC 2.4.1.1). Catalysed by glycogen phosphorylase: AvCA6_45650; 4-alpha-glucanotransferase: malQ (AvCA6_24890).
(2) D-Glucose 1-phosphate <=> D-Glucose 6-phosphate (R08639, EC 5.4.2.2). Catalysed by phosphomannomutase / phosphoglucomutase: algC.

[GDP-DDmanHep biosynthesis, sedoheptulose-7P => GDP-DDmanHep (module M01028, partly present)]
(1) Sedoheptulose 7-phosphate <=> D-glycero-alpha-D-manno-Heptose 7-phosphate (R09769, EC 5.3.1.28). Catalysed by D-sedoheptulose 7-phosphate isomerase: gmhA.
(2) D-glycero-alpha-D-manno-Heptose 7-phosphate <=> D-glycero-alpha-D-manno-Heptose 1,7-bisphosphate. Reaction R09770. No gene is listed for this step.
(3) D-glycero-alpha-D-manno-Heptose 1,7-bisphosphate <=> D-glycero-alpha-D-manno-Heptose 1-phosphate. D-glycero-alpha-D-manno-Heptose 1,7-bisphosphate + H2O <=> D-glycero-alpha-D-manno-Heptose 1-phosphate + Orthophosphate (R09771, EC 3.1.3.83). Catalysed by D-glycero-D-manno-heptose 1,7-bisphosphate phosphatase: AvCA6_00090.
(4) D-glycero-alpha-D-manno-Heptose 1-phosphate <=> GDP-D-glycero-alpha-D-manno-heptose. Reaction R09772. No gene is listed for this step.

[Dimethylsulfoniopropionate (DMSP) degradation, demethylation pathway, DMSP => methanethiol (module M00990, partly present)]
(1) S,S-Dimethyl-beta-propiothetin <=> 3-(Methylthio)propanoate. Reaction R10333. No gene is listed for this step.
(2) 3-(Methylthio)propanoate <=> 3-(Methylthio)propanoyl-CoA. ATP + 3-(Methylthio)propanoate + CoA <=> AMP + Diphosphate + 3-(Methylthio)propanoyl-CoA (R10820, EC 6.2.1.44). Catalysed by 3-(methylthio)propionyl---CoA ligase: AvCA6_25250.
(3) 3-(Methylthio)propanoyl-CoA <=> 3-(Methylthio)acryloyl-CoA. 3-(Methylthio)propanoyl-CoA + Acceptor <=> 3-(Methylthio)acryloyl-CoA + Reduced acceptor (R11130, EC 1.3.99.41). Catalysed by 3-(methylsulfanyl)propanoyl-CoA dehydrogenase: AvCA6_16400, AvCA6_17380, AvCA6_25210, AvCA6_45920.
(4) 3-(Methylthio)acryloyl-CoA <=> Methanethiol + Acetaldehyde. Reaction R10936. No gene is listed for this step.

[Further reactions]
  3-Hydroxypropionyl-CoA <=> Propenoyl-CoA. 3-Hydroxypropionyl-CoA <=> Propenoyl-CoA + H2O (R03045, EC 4.2.1.17). Catalysed by enoyl-CoA hydratase: AvCA6_10710; 3-hydroxyacyl-CoA dehydrogenase / enoyl-CoA hydratase / 3-hydroxybutyryl-CoA epimerase / enoyl-CoA isomerase: fadB, fadB2.
  Propenoyl-CoA <=> Propanoyl-CoA. Propanoyl-CoA + NADP+ <=> Propenoyl-CoA + NADPH + H+ (R00919, EC 1.3.1.-). Catalysed by acrylyl-CoA reductase (NADPH): AvCA6_18460, AvCA6_24770.
  (3S)-Citramalyl-CoA <=> Acetyl-CoA + Pyruvate (R00237, EC 4.1.3.25). Catalysed by (S)-citramalyl-CoA lyase: AvCA6_34570.
  trans,trans-Farnesyl diphosphate <=> Presqualene diphosphate. 2 trans,trans-Farnesyl diphosphate <=> Diphosphate + Presqualene diphosphate (R00702, EC 2.5.1.96). Catalysed by 4,4'-diapophytoene synthase: AvCA6_20770.
  3-Oxo-OPC8-CoA <=> OPC6-CoA. OPC6-CoA + Acetyl-CoA <=> CoA + 3-Oxo-OPC8-CoA (R07891, EC 2.3.1.16). Catalysed by acetyl-CoA acyltransferase: fadA.
  3-Oxo-OPC6-CoA <=> OPC4-CoA. OPC4-CoA + Acetyl-CoA <=> CoA + 3-Oxo-OPC6-CoA (R07895, EC 2.3.1.16). Catalysed by acetyl-CoA acyltransferase: fadA.
  3-Oxo-OPC4-CoA <=> (+)-7-Isojasmonic acid CoA. (+)-7-Isojasmonic acid CoA + Acetyl-CoA <=> CoA + 3-Oxo-OPC4-CoA (R07899, EC 2.3.1.16). Catalysed by acetyl-CoA acyltransferase: fadA.
  2-Oxoglutarate + Acetyl-CoA <=> (R)-2-Hydroxybutane-1,2,4-tricarboxylate. Acetyl-CoA + H2O + 2-Oxoglutarate <=> (R)-2-Hydroxybutane-1,2,4-tricarboxylate + CoA (R00271, EC 2.3.3.14). Catalysed by homocitrate synthase NifV: nifV (AvCA6_01640).
  Acetoacetyl-CoA <=> (R)-3-Hydroxybutanoyl-CoA. (R)-3-Hydroxybutanoyl-CoA + NADP+ <=> Acetoacetyl-CoA + NADPH + H+ (R01977, EC 1.1.1.36). Catalysed by acetoacetyl-CoA reductase: phbB (AvCA6_23650).
  (R)-3-Hydroxybutanoyl-CoA <=> Crotonoyl-CoA. (R)-3-Hydroxybutanoyl-CoA <=> Crotonoyl-CoA + H2O (R03027, EC 4.2.1.55). Catalysed by 3-hydroxybutyryl-CoA dehydratase: phaJ (AvCA6_30160), AvCA6_46430.
  2-Oxoglutarate <=> L-Glutamate. L-Glutamate + NADP+ + H2O <=> 2-Oxoglutarate + Ammonia + NADPH + H+ (R00248, EC 1.4.1.13). Catalysed by glutamate synthase (NADPH) large chain: gltB (AvCA6_45210); glutamate synthase (NADPH) small chain: gltD (AvCA6_45200).
  D-Erythrose 4-phosphate + Glycerone phosphate <=> Sedoheptulose 1,7-bisphosphate. Sedoheptulose 1,7-bisphosphate <=> Glycerone phosphate + D-Erythrose 4-phosphate (R01829, EC 4.1.2.13). Catalysed by fructose-bisphosphate aldolase, class II: fba.
  Cobyrinate <=> Cob(II)yrinate a,c diamide. Cobyrinate + 2 L-Glutamine + 2 ATP + 2 H2O <=> Cob(II)yrinate a,c diamide + 2 L-Glutamate + 2 ADP + 2 Orthophosphate (R05815, EC 6.3.5.11). Catalysed by cobyrinic acid a,c-diamide synthase: cbiA (AvCA6_33120).
  trans-Anhydromevalonate 5-phosphate <=> Isopentenyl phosphate. trans-Anhydromevalonate 5-phosphate <=> Isopentenyl phosphate + CO2 (R12895, EC 4.1.1.126). Catalysed by flavin prenyltransferase: ubiX.
  Chorismate <=> Isochorismate (R01717, EC 5.4.4.2). Catalysed by isochorismate synthase: csbC (AvCA6_21220).
  Hydrogenobyrinate <=> Hydrogenobyrinate a,c diamide. Hydrogenobyrinate + 2 L-Glutamine + 2 ATP + 2 H2O <=> Hydrogenobyrinate a,c diamide + 2 Orthophosphate + 2 L-Glutamate + 2 ADP (R05224, EC 6.3.5.9). Catalysed by cobyrinic acid a,c-diamide synthase: cbiA.
  Hydrogenobyrinate a,c diamide <=> Cob(II)yrinate a,c diamide. Hydrogenobyrinate a,c diamide + Cobalt ion + ATP + H2O <=> Cob(II)yrinate a,c diamide + Orthophosphate + ADP + H+ (R05227, EC 6.6.1.2). Catalysed by cobaltochelatase CobN: AvCA6_27480.
  Hydroxypyruvate <=> D-Glycerate. D-Glycerate + NAD+ <=> Hydroxypyruvate + NADH + H+ (R01388, EC 1.1.1.29, 1.1.1.81). Catalysed by glycerate dehydrogenase: AvCA6_41230; glyoxylate/hydroxypyruvate/2-ketogluconate reductase: AvCA6_30550.
  D-Glycerate <=> 2-Phospho-D-glycerate. D-Glycerate + ATP <=> 2-Phospho-D-glycerate + ADP (R08572, EC 2.7.1.165). Catalysed by glycerate 2-kinase: yhaD (AvCA6_43390).
  2-Phosphoglycolate <=> Glycolate. 2-Phosphoglycolate + H2O <=> Glycolate + Orthophosphate (R01334, EC 3.1.3.18). Catalysed by phosphoglycolate phosphatase: AvCA6_14840, gph2 (AvCA6_46650).
  Glycolate + Oxygen <=> Glyoxylate + Hydrogen peroxide (R00475, EC 1.1.3.15). Catalysed by glycolate dehydrogenase FAD-linked subunit: glcD (AvCA6_43330); glycolate dehydrogenase FAD-binding subunit: glcE (AvCA6_43320); glycolate dehydrogenase iron-sulfur subunit: glcF (AvCA6_43310).
  Hydroxypyruvate <=> D-Glycerate. D-Glycerate + NADP+ <=> Hydroxypyruvate + NADPH + H+ (R01392, EC 1.1.1.79, 1.1.1.81). Catalysed by glyoxylate/hydroxypyruvate/2-ketogluconate reductase: AvCA6_30550.
  Uridine <=> alpha-D-Ribose 1-phosphate. Uridine + Orthophosphate <=> Uracil + alpha-D-Ribose 1-phosphate (R01876, EC 2.4.2.2). Catalysed by purine/pyrimidine-nucleoside phosphorylase: AvCA6_29860.
  Demethylmenaquinol <=> Menaquinol. Demethylmenaquinol + S-Adenosyl-L-methionine <=> Menaquinol + S-Adenosyl-L-homocysteine (R09736, EC 2.1.1.163). Catalysed by demethylmenaquinone methyltransferase / 2-methoxy-6-polyprenyl-1,4-benzoquinol methylase: ubiE.
  Xylitol <=> D-Xylulose. Xylitol + NAD+ <=> D-Xylulose + NADH + H+ (R01896, EC 1.1.1.9). Catalysed by D-xylulose reductase: AvCA6_16590, AvCA6_20290.
  D-Xylulose <=> D-Xylulose 5-phosphate. ATP + D-Xylulose <=> ADP + D-Xylulose 5-phosphate (R01639, EC 2.7.1.17). Catalysed by xylulokinase: mtlY (AvCA6_27320).
  5-Carboxy-2-pentenoyl-CoA <=> (3S)-3-Hydroxyadipyl-CoA. 5-Carboxy-2-pentenoyl-CoA + H2O <=> (3S)-3-Hydroxyadipyl-CoA (R06942, EC 4.2.1.17). Catalysed by enoyl-CoA hydratase: AvCA6_10710; 3-hydroxyacyl-CoA dehydrogenase / enoyl-CoA hydratase / 3-hydroxybutyryl-CoA epimerase / enoyl-CoA isomerase: fadB, fadB2.
  (3S)-3-Hydroxyadipyl-CoA <=> 3-Oxoadipyl-CoA. (3S)-3-Hydroxyadipyl-CoA + NAD+ <=> 3-Oxoadipyl-CoA + NADH + H+ (R06941, EC 1.1.1.157, 1.1.1.35). Catalysed by 3-hydroxybutyryl-CoA dehydrogenase: AvCA6_25220, AvCA6_33790; 3-hydroxyacyl-CoA dehydrogenase / enoyl-CoA hydratase / 3-hydroxybutyryl-CoA epimerase / enoyl-CoA isomerase: fadB, fadB2.
  3-Oxoadipyl-CoA <=> Succinyl-CoA. Succinyl-CoA + Acetyl-CoA <=> CoA + 3-Oxoadipyl-CoA (R00829, EC 2.3.1.16). Catalysed by acetyl-CoA acyltransferase: fadA.
  Coproporphyrin III <=> Fe-coproporphyrin III. Fe-coproporphyrin III + 2 H+ <=> Coproporphyrin III + Fe2+ (R11329, EC 4.99.1.9). Catalysed by protoporphyrin/coproporphyrin ferrochelatase: hemH.
  L-Galactose <=> L-Galactono-1,4-lactone. L-Galactose + NAD+ <=> L-Galactono-1,4-lactone + NADH + H+ (R07675, EC 1.1.1.122). Catalysed by D-threo-aldose 1-dehydrogenase: AvCA6_33900.
  Oxaloacetate <=> L-Aspartate. L-Aspartate + 2-Oxoglutarate <=> Oxaloacetate + L-Glutamate (R00355, EC 2.6.1.1). Catalysed by aspartate aminotransferase: AvCA6_21440.
  Pyruvate <=> L-Alanine. L-Alanine + 2-Oxoglutarate <=> Pyruvate + L-Glutamate (R00258, EC 2.6.1.2). Catalysed by alanine-synthesizing transaminase: AvCA6_15420.
  N-Acetyl-L-citrulline <=> L-Citrulline. N-Acetyl-L-citrulline + H2O <=> Acetate + L-Citrulline (R09107, EC 3.5.1.16). Catalysed by acetylornithine deacetylase: argE.
  Anthraniloyl-CoA <=> 2-Methylquinolin-4-ol. Anthraniloyl-CoA + 2 Malonyl-CoA <=> 2-Methylquinolin-4-ol + 3 CO2 + 3 CoA (R12049, EC 2.3.1.-). Catalysed by acyl carrier protein: acpP (AvCA6_14930).
  Indoleglycerol phosphate <=> Indole. Indoleglycerol phosphate <=> Indole + D-Glyceraldehyde 3-phosphate (R02340, EC 4.2.1.20). Catalysed by tryptophan synthase alpha chain: trpA; tryptophan synthase beta chain: trpB.
  Nitrogen <=> Ammonia. 16 ATP + Nitrogen + 8 Reduced ferredoxin + 8 H+ + 16 H2O <=> 16 Orthophosphate + 16 ADP + 8 Oxidized ferredoxin + 2 Ammonia + Hydrogen (R05185, EC 1.18.6.1). Catalysed by nitrogenase delta subunit: anfG (AvCA6_48980); nitrogenase molybdenum-iron protein alpha chain: nifD (AvCA6_01390), anfD (AvCA6_48990); nitrogenase iron protein NifH: nifH (AvCA6_01380), anfH (AvCA6_49000); nitrogenase molybdenum-iron protein beta chain: nifK (AvCA6_01400), anfK (AvCA6_48970).
  Nitrogen <=> Ammonia. 12 Reduced ferredoxin + 12 H+ + Nitrogen + 40 ATP + 40 H2O <=> 12 Oxidized ferredoxin + 3 Hydrogen + 2 Ammonia + 40 ADP + 40 Orthophosphate (R12084, EC 1.18.6.2). Catalysed by vanadium-dependent nitrogenase alpha chain: vnfD (AvCA6_02610); vanadium-dependent nitrogenase beta chain: vnfK (AvCA6_02590); vanadium nitrogenase delta subunit: vnfG (AvCA6_02600); vanadium nitrogenase iron protein: vnfH (AvCA6_02660).
  Acetate <=> Acetyl-CoA. ATP + Acetate + CoA <=> AMP + Diphosphate + Acetyl-CoA (R00235, EC 6.2.1.1). Catalysed by acetyl-CoA synthetase: acsA1 (AvCA6_34530), acsA2 (AvCA6_42750).
  2-Aminomuconate semialdehyde <=> 2-Aminomuconate. 2-Aminomuconate semialdehyde + NAD+ + H2O <=> 2-Aminomuconate + H+ + NADH (R03889, EC 1.2.1.32). Catalysed by aminomuconate-semialdehyde/2-hydroxymuconate-6-semialdehyde dehydrogenase: xylG, lapC.
  CO2 <=> CO. CO + H2O + 2 Oxidized ferredoxin <=> CO2 + 2 Reduced ferredoxin + 2 H+ (R07157, EC 1.2.7.4). Catalysed by anaerobic carbon-monoxide dehydrogenase iron sulfur subunit: cooF (AvCA6_04500); anaerobic carbon-monoxide dehydrogenase catalytic subunit: cooS (AvCA6_04490).
  5,10-Methylenetetrahydrofolate <=> 5-Methyltetrahydrofolate. 5-Methyltetrahydrofolate + NAD+ <=> 5,10-Methylenetetrahydrofolate + NADH + H+ (R07168, EC 1.5.1.54). Catalysed by methylenetetrahydrofolate reductase (NADH): metF (AvCA6_03550).
  L-4-Hydroxyphenylglycine + L-Arginine + L-Serine <=> Nocardicin G. 5 ATP + 3 L-4-Hydroxyphenylglycine + L-Arginine + L-Serine + H2O <=> 5 AMP + 5 Diphosphate + Nocardicin G + L-4-Hydroxyphenylglycyl-L-arginine (R10880). Catalysed by MbtH protein: AvCA6_25630.
  D-Glyceraldehyde 3-phosphate <=> 3-Phospho-D-glycerate. D-Glyceraldehyde 3-phosphate + NADP+ + H2O <=> 3-Phospho-D-glycerate + NADPH + H+ (R01058, EC 1.2.1.9). Catalysed by glyceraldehyde-3-phosphate dehydrogenase (NADP+): AvCA6_22040, AvCA6_27210, AvCA6_45780, AvCA6_49950.
  Thiamin monophosphate <=> Thiamine. Thiamin monophosphate + H2O <=> Thiamine + Orthophosphate (R02135, EC 3.1.3.1, 3.1.3.100). Catalysed by alkaline phosphatase: AvCA6_33820; ribosome biogenesis GTPase / thiamine phosphate phosphatase: AvCA6_07460.
  UDP-N-acetyl-alpha-D-glucosamine <=> UDP-2-acetamido-4-dehydro-2,6-dideoxyglucose. UDP-N-acetyl-alpha-D-glucosamine <=> UDP-2-acetamido-4-dehydro-2,6-dideoxyglucose + H2O (R10266, EC 4.2.1.135). Catalysed by UDP-N-acetylglucosamine 4,6-dehydratase: AvCA6_30080.
  2-trans,6-trans-Farnesal <=> Farnesoic acid. 2-trans,6-trans-Farnesal + NAD+ + H2O <=> Farnesoic acid + NADH + H+ (R08146, EC 1.2.1.3). Catalysed by aldehyde dehydrogenase (NAD+): AvCA6_18440.
  L-Threonine <=> 2-Oxobutanoate. L-Threonine <=> 2-Oxobutanoate + Ammonia (R00996, EC 4.3.1.19). Catalysed by threonine dehydratase: ilvA (AvCA6_48270).
  S-Adenosyl-L-homocysteine <=> S-Ribosyl-L-homocysteine. S-Adenosyl-L-homocysteine + H2O <=> S-Ribosyl-L-homocysteine + Adenine (R00194, EC 3.2.2.9). Catalysed by adenosylhomocysteine nucleosidase: AvCA6_20750.
  7,8-Dihydroneopterin 3'-triphosphate <=> 6-Pyruvoyltetrahydropterin. 7,8-Dihydroneopterin 3'-triphosphate <=> 6-Pyruvoyltetrahydropterin + Triphosphate (R04286, EC 4.2.3.12). Catalysed by 6-pyruvoyltetrahydropterin/6-carboxytetrahydropterin synthase: AvCA6_28600, AvCA6_29180.
  Ammonia <=> L-Glutamine. ATP + L-Glutamate + Ammonia <=> ADP + Orthophosphate + L-Glutamine (R00253, EC 6.3.1.2). Catalysed by glutamine synthetase: AvCA6_34400, glnA (AvCA6_45850), spuB (AvCA6_48860), AvCA6_48880.
  L-Aspartate 4-semialdehyde <=> L-2,4-Diaminobutanoate. L-Glutamate + L-Aspartate 4-semialdehyde <=> 2-Oxoglutarate + L-2,4-Diaminobutanoate (R06977, EC 2.6.1.76). Catalysed by diaminobutyrate-2-oxoglutarate transaminase: AvCA6_25640.
  3-Oxopropanoate <=> Acetyl-CoA. 3-Oxopropanoate + CoA + NAD+ <=> Acetyl-CoA + CO2 + NADH + H+ (R00705, EC 1.2.1.18, 1.2.1.27). Catalysed by malonate-semialdehyde dehydrogenase (acetylating) / methylmalonate-semialdehyde dehydrogenase: AvCA6_10720, mmsA (AvCA6_13890), iolA (AvCA6_50080).
  3-Oxopropanoate <=> Acetyl-CoA. 3-Oxopropanoate + CoA + NADP+ <=> Acetyl-CoA + CO2 + NADPH + H+ (R00706, EC 1.2.1.18). Catalysed by malonate-semialdehyde dehydrogenase (acetylating) / methylmalonate-semialdehyde dehydrogenase: AvCA6_10720, mmsA, iolA.
  O-Phospho-L-homoserine <=> L-Threonine. O-Phospho-L-homoserine + H2O <=> L-Threonine + Orthophosphate (R01466, EC 4.2.3.1). Catalysed by threonine synthase: thrC (AvCA6_39480).
  Reduced FMN <=> FMN. Reduced FMN + NAD+ <=> FMN + NADH + H+ (R05705, EC 1.5.1.36). Catalysed by 4-hydroxyphenylacetate 3-hydroxylase, reductase component: AvCA6_32170.
  Acetoacetate <=> (R)-3-Hydroxybutanoate. (R)-3-Hydroxybutanoate + NAD+ <=> Acetoacetate + NADH + H+ (R01361, EC 1.1.1.30). Catalysed by 3-hydroxybutyrate dehydrogenase: AvCA6_17590.
  L-Arginine <=> N2-Succinyl-L-arginine. Succinyl-CoA + L-Arginine <=> CoA + N2-Succinyl-L-arginine (R00832, EC 2.3.1.109). Catalysed by arginine N-succinyltransferase: AvCA6_34480, AvCA6_34490.
  N2-Succinyl-L-ornithine <=> N-Succinyl-L-glutamate 5-semialdehyde. N2-Succinyl-L-ornithine + 2-Oxoglutarate <=> N-Succinyl-L-glutamate 5-semialdehyde + L-Glutamate (R04217, EC 2.6.1.81). Catalysed by succinylornithine aminotransferase: argD (AvCA6_34500).
  Uracil <=> (Z)-3-Ureidoacrylate peracid. Uracil + Reduced FMN + Oxygen <=> (Z)-3-Ureidoacrylate peracid + FMN (R09936, EC 1.14.99.46). Catalysed by flavin reductase: AvCA6_15070.
  L-Serine <=> Pyruvate. L-Serine <=> Pyruvate + Ammonia (R00220, EC 4.3.1.17, 4.3.1.19). Catalysed by L-serine dehydratase: sdaA (AvCA6_26040); threonine dehydratase: ilvA.
  3-Aminopropanal <=> beta-Alanine. 3-Aminopropanal + NAD+ + H2O <=> beta-Alanine + NADH + H+ (R00904, EC 1.2.1.3). Catalysed by aldehyde dehydrogenase (NAD+): AvCA6_18440.
  8-Amino-7-(carboxyamino)nonanoate <=> Dethiobiotin. 8-Amino-7-(carboxyamino)nonanoate + ATP <=> Dethiobiotin + ADP + Orthophosphate (R12934, EC 6.3.3.3). Catalysed by dethiobiotin synthetase: bioD.
  L-Histidine <=> Hercynine. L-Histidine + 3 S-Adenosyl-L-methionine + H+ <=> Hercynine + 3 S-Adenosyl-L-homocysteine (R01169, EC 2.1.1.44). Catalysed by L-histidine Nalpha-methyltransferase: AvCA6_19130.
  1D-myo-Inositol 3-phosphate <=> myo-Inositol. 1D-myo-Inositol 3-phosphate + H2O <=> myo-Inositol + Orthophosphate (R01187, EC 3.1.3.25). Catalysed by myo-inositol-1(or 4)-monophosphatase: suhB (AvCA6_40440).
  L-Arginine <=> Agmatine. L-Arginine <=> Agmatine + CO2 (R00566, EC 4.1.1.19). Catalysed by arginine decarboxylase: AvCA6_29580; arginine decarboxylase: speA (AvCA6_07050).
  gamma-L-Glutamylputrescine <=> gamma-Glutamyl-gamma-aminobutyraldehyde. gamma-L-Glutamylputrescine + H2O + Oxygen <=> gamma-Glutamyl-gamma-aminobutyraldehyde + Ammonia + Hydrogen peroxide (R07415, EC 1.4.3.-). Catalysed by gamma-glutamylputrescine oxidase: AvCA6_20380, AvCA6_48010.
  2-Oxo-2,3-dihydrofuran-5-acetate <=> 3-Oxoadipate. 2-Oxo-2,3-dihydrofuran-5-acetate + H2O <=> 3-Oxoadipate (R02991, EC 3.1.1.24). Catalysed by 3-oxoadipate enol-lactonase: pcaD (AvCA6_38180).
  1-Acyl-sn-glycerol 3-phosphate <=> Phosphatidate. Phosphatidate + CoA <=> 1-Acyl-sn-glycerol 3-phosphate + Acyl-CoA (R02241, EC 2.3.1.51). Catalysed by 1-acyl-sn-glycerol-3-phosphate acyltransferase: hdtS (AvCA6_00080).
  2,5-Dioxopentanoate <=> 2-Oxoglutarate. 2,5-Dioxopentanoate + NADP+ + H2O <=> 2-Oxoglutarate + NADPH + H+ (R00264, EC 1.2.1.26, 1.2.1.3). Catalysed by aldehyde dehydrogenase (NAD+): AvCA6_18440; 2,5-dioxopentanoate dehydrogenase: AvCA6_05180, AvCA6_49290.
  (S)-1-Pyrroline-5-carboxylate <=> L-Proline. L-Proline + NAD+ <=> (S)-1-Pyrroline-5-carboxylate + NADH + H+ (R01248, EC 1.5.1.2). Catalysed by pyrroline-5-carboxylate reductase: proC.
  N6-Hydroxy-L-lysine <=> N6-Acetyl-N6-hydroxy-L-lysine. Acetyl-CoA + N6-Hydroxy-L-lysine <=> CoA + N6-Acetyl-N6-hydroxy-L-lysine (R03168, EC 2.3.1.102). Catalysed by acetyl CoA:N6-hydroxylysine acetyl transferase: AvCA6_25460.
  Prephenate <=> 3-(4-Hydroxyphenyl)pyruvate. Prephenate + NAD+ <=> 3-(4-Hydroxyphenyl)pyruvate + CO2 + NADH + H+ (R01728, EC 1.3.1.12). Catalysed by cyclohexadieny/prephenate dehydrogenase / 3-phosphoshikimate 1-carboxyvinyltransferase: aroA.
  4-Aminobutanoate <=> Succinate semialdehyde. 4-Aminobutanoate + 2-Oxoglutarate <=> Succinate semialdehyde + L-Glutamate (R01648, EC 2.6.1.19). Catalysed by 5-aminovalerate/4-aminobutyrate aminotransferase: gabT.
  Succinate semialdehyde <=> Succinate. Succinate semialdehyde + NAD+ + H2O <=> Succinate + NADH + H+ (R00713, EC 1.2.1.16). Catalysed by succinate-semialdehyde dehydrogenase / glutarate-semialdehyde dehydrogenase: AvCA6_32220, gabD.
